ecMouseGEM (ecModels, model): ROS detoxification
Organism: an organism that the file does not name
14 reactions and 4 genes.

- bilirubin + bilirubin-bisglucuronoside → 2 bilirubin-monoglucuronoside in the endoplasmic reticulum. MA-R04767 (EC 2.4.1.95), no gene assigned.
- 2 H2O2 → 2 H2O + O2 in the endoplasmic reticulum. Catalase, no gene assigned.
- 2 H+ + 2 O2- → pmet_MA-R03960 in the cytosol. (arm), encoded by Sod1 or Sod2 or Sod3.
- pmet_MA-R03960 + 1.3889e-08 prot_P08228 → H2O2 + O2 in the cytosol. (No1), encoded by Sod1.
- pmet_MA-R03960 + 1.3889e-08 prot_P09671 → H2O2 + O2 in the cytosol. (No2), encoded by Sod2.
- pmet_MA-R03960 + 1.3889e-08 prot_O09164 → H2O2 + O2 in the cytosol. (No3), encoded by Sod3.
- 2 H2O2 + 0.0055556 prot_P24270 → 2 H2O + O2 in the cytosol. (No1), encoded by Cat.
- 2 H2O2 [mitochondria] + 0.0055556 prot_P24270 [cytosol] → 2 H2O [mitochondria] + O2 [mitochondria]. (No1), encoded by Cat.
- 2 H+ [extracellular] + 2 O2- [extracellular] + 1.3889e-08 prot_O09164 [cytosol] → H2O2 [extracellular] + O2 [extracellular]. (No1), encoded by Sod3.
- 2 H+ [mitochondria] + 2 O2- [mitochondria] + 1.3889e-08 prot_P09671 [cytosol] → H2O2 [mitochondria] + O2 [mitochondria]. (No1), encoded by Sod2.
- 2 H+ [nucleus] + 2 O2- [nucleus] + 1.3889e-08 prot_P08228 [cytosol] → H2O2 [nucleus] + O2 [nucleus]. (No1), encoded by Sod1.
- 2 H+ [peroxisome] + 2 O2- [peroxisome] + 1.3889e-08 prot_P08228 [cytosol] → H2O2 [peroxisome] + O2 [peroxisome]. (No1), encoded by Sod1.
- hydroxide → hydroxyl radical in the cytosol. MA-R06608, no gene assigned.
- hydroxyl radical → hydroxide in the cytosol. (reversible), no gene assigned.

Genes: Sod1, Sod2, Sod3, Cat